Glyoxylate and dicarboxylate metabolism in Escherichia coli LCT EC52
Subsystem of AGORA2 Escherichia coli LCT EC52, a genome-scale metabolic model of Escherichia coli LCT EC52, version 2.01. It holds 20 reactions and 41 genes.

1. 2-Hydroxy-3-oxoadipate glyoxylate-lyase (carboxylating) (2H3OGL)
   2-Hydroxy-3-oxoadipate + CO2 <=> 2-Oxoglutarate + glyoxylate + H+  (cytosol)
   Genes: D833_RS0101960

2. glyoxalate carboligase (GLXCL), EC 4.1.1.47
   2 glyoxylate + H+ => 2-Hydroxy-3-oxopropanoate + CO2  (cytosol)
   Genes: WP_001304821.1 or D833_RS0114340

3. hydroxypyruvate isomerase (HPYRI), EC 5.3.1.22
   3-hydroxypyruvate <=> 2-Hydroxy-3-oxopropanoate  (cytosol)
   Genes: D833_RS0114345 or WP_000943566.1 or D833_RS0103920

4. tartronate semialdehyde reductase irreversible (TRSAR)
   2-Hydroxy-3-oxopropanoate + H+ + NADH => D-glycerate + NAD+  (cytosol)
   Genes: (D833_RS0114350 or WP_000765831.1 or D833_RS0106450 or WP_001303675.1) or (WP_001303675.1 or D833_RS0106450 or WP_000765831.1 or D833_RS0114350)

5. Glycerate Kinase (GLYCK2), EC 2.7.1.165, 2.7.1.31
   ATP + D-glycerate => D-Glycerate 2-phosphate + ADP + H+  (cytosol)
   Genes: D833_RS0119825 or WP_001443142.1 or D833_RS0102635

6. tartronate semialdehyde reductase, NADP (TRSARry), EC 1.1.1.60
   2-Hydroxy-3-oxopropanoate + H+ + NADPH <=> D-glycerate + NADP+  (cytosol)
   Genes: (WP_001303675.1 or D833_RS0106450 or WP_000765831.1 or D833_RS0114350) or (WP_000765831.1 or D833_RS0114350 or WP_001303675.1 or D833_RS0106450)

7. Glyoxylate Oxidase (GLXO1)
   glyoxylate + H2O + NAD+ => 2 H+ + NADH + oxalate(2-)  (cytosol)
   Genes: WP_001075697.1 or WP_000153502.1 or WP_000115964.1 or WP_000183973.1

8. Glyoxylate synthase, reversible (GLXS), EC 2.3.3.9
   CoA + H+ + L-malate <=> Acetyl-CoA + glyoxylate + H2O  (cytosol)
   Genes: 1258567.3.1073_45.peg or 1258567.3.2189_44.peg

9. Formate Dehydrogenase (FDH), EC 1.2.1.2
   Formate + NAD+ => CO2 + NADH  (cytosol)
   Genes: D833_RS0120685 or (D833_RS0120695 or D833_RS0120700) or D833_RS0120690 or D833_RS0120585 or (D833_RS0110500 or D833_RS0110495) or D833_RS0110485 or D833_RS0110490 or D833_RS0110505

10. Glycolaldehyde dehydrogenase (GCALDDr), EC 1.2.1.21
   glycolaldehyde + H2O + NAD+ <=> glycolate + 2 H+ + NADH  (cytosol)
   Genes: D833_RS0120975

11. Glycolate oxidase (GLYCTO1), EC 1.1.3.15
   glycolate + O2 => glyoxylate + Hydrogen peroxide  (cytosol)
   Genes: WP_000026117.1 or (unknown gene and D833_RS0105660)

12. Glycolate oxidase (GLYCTO2), EC 1.1.3.15
   glycolate + Ubiquinone-8 => glyoxylate + Ubiquinol-8  (cytosol)
   Genes: D833_RS0105655 and D833_RS0105650 and D833_RS0105660

13. Glycolate oxidase (GLYCTO3), EC 1.1.3.15
   glycolate + Menaquinone 8 => glyoxylate + Menaquinol 8  (cytosol)
   Genes: D833_RS0105655 and D833_RS0105650 and D833_RS0105660

14. Glycolate oxidase (GLYCTO4), EC 1.1.3.15
   2-Demethylmenaquinone 8 + glycolate => 2-Demethylmenaquinol 8 + glyoxylate  (cytosol)
   Genes: D833_RS0105650 and D833_RS0105660 and D833_RS0105655

15. lacaldehyde reductase (S-propane-1,2-diol forming) (LCARS), EC 1.1.1.77
   H+ + (S)-lactaldehyde + NADH <=> (S)-propane-1,2-diol + NAD+  (cytosol)
   Genes: (D833_RS0104200 or WP_001350150.1) or (WP_001350150.1 or D833_RS0104200)

16. Phosphoglycolate Phosphatase (PGLYCP), EC 3.1.3.18
   2-phosphonatoglycolate(3-) + H2O => glycolate + phosphate  (cytosol)
   Genes: WP_001031712.1 or D833_RS0107700

17. (R,R)-tartrate carboxy-lyase (D-glycerate-forming), irreversible (TARCGLYLi)
   H+ + L-tartrate => CO2 + D-glycerate  (cytosol)
   Genes: D833_RS0118995 and D833_RS0118995

18. L(+)-tartrate dehydratase (TARTD), EC 4.2.1.32
   L-tartrate => H2O + Oxaloacetate  (cytosol)
   Genes: D833_RS0106175 or D833_RS0106170

19. tartrate dehydrogenase (TARTRDH), EC 1.1.1.93
   NAD+ + L-tartrate <=> H+ + NADH + Oxaloglycolate  (cytosol)
   Genes: (D833_RS0118995 and D833_RS0118995) or D833_RS0118995

20. meso-Tartaric acid:NAD+ oxidoreductase (TARTRDH2), EC 1.1.1.93
   NAD+ + meso-Tartrate <=> H+ + NADH + Oxaloglycolate  (cytosol)
   Genes: (D833_RS0118995 and D833_RS0118995) or D833_RS0118995